One subsystem of bin.1.orig (franciscozorrilla/metaGEM), a genome-scale metabolic model of an organism or community that the file does not name: 12 reactions and 10 genes.
The model file names no subsystems; reactions are grouped by the subsystem or pathway that their identifiers have in BiGG, VMH, KEGG or MetaCyc, so a group may be only a fragment of its pathway.

reaction | equation | compartment | EC | gene rule | PMID
Alanyl aminopeptidase (cys-gly) | Cys-Gly + H2O => L-Cysteine + Glycine | cytosol | 3.4.13.18 | NODE_7826_length_1096_cov_2_316042 | -
Cysteine synthase  Thiosulfate | O-Acetyl-L-serine + Reduced thioredoxin + Thiosulfate <=> Acetate + L-Cysteine + H+ + Sulfite + Oxidized thioredoxin | cytosol | 2.5.1.47, 2.5.1.49, 4.2.99.8 | NODE_4815_length_1421_cov_2_549048 | -
Cysteine Desulfhydrase | L-Cysteine + H2O => Hydrogen sulfide + Ammonium + Pyruvate | cytosol | 4.4.1.8 | NODE_3181_length_1777_cov_2_780488 | -
Cysteine synthase | O-Acetyl-L-serine + Hydrogen sulfide => Acetate + L-Cysteine + H+ | cytosol | 2.5.1.65 | NODE_4815_length_1421_cov_2_549048 | -
Cysteine desulfurase | L-Cysteine => L-Alanine + Sulfur | cytosol | - | NODE_9242_length_1005_cov_1_469474 | -
Cysteine synthase | O-Acetyl-L-serine + Hydrogen sulfide => Acetate + L-Cysteine | cytosol | 2.5.1.47, 2.5.1.65 | NODE_4815_length_1421_cov_2_549048 | -
Sulfate adenyltransferase | ATP + GTP + H2O + Sulfate => Adenosine 5'-phosphosulfate + GDP + Phosphate + Diphosphate | cytosol | 2.7.7.4 | NODE_4418_length_1489_cov_2_033473 or NODE_5424_length_1332_cov_2_066562 or (NODE_1622_length_2667_cov_1_988515 and NODE_5424_length_1332_cov_2_066562) | -
Adenylyl-sulfate kinase | Adenosine 5'-phosphosulfate + ATP => ADP + H+ + 3'-Phosphoadenylyl sulfate | cytosol | 2.7.1.25 | NODE_1664_length_2621_cov_2_327747 | -
Phosphoadenylyl-sulfate reductase (thioredoxin) | 3'-Phosphoadenylyl sulfate + Reduced thioredoxin => 2 H+ + Adenosine 3',5'-bisphosphate + Sulfite + Oxidized thioredoxin | cytosol | 1.8.4.8 | NODE_1375_length_3008_cov_2_492381 | -
3',5'-bisphosphate nucleotidase | H2O + Adenosine 3',5'-bisphosphate => AMP + Phosphate | cytosol | 3.1.3.7 | - | -
Serine O-acetyltransferase | Acetyl-CoA + L-Serine <=> O-Acetyl-L-serine + CoA | cytosol | 2.3.1.30 | NODE_2515_length_2031_cov_2_395243 | -
O-acetyl-L-serine sulfhydrylase | O-Acetyl-L-serine + Thiosulfate => Acetate + S-Sulfo-L-cysteine | cytosol | 2.5.1.47 | NODE_3181_length_1777_cov_2_780488 or NODE_4815_length_1421_cov_2_549048 | -

Genes: NODE_1664_length_2621_cov_2_327747, NODE_4815_length_1421_cov_2_549048, NODE_7826_length_1096_cov_2_316042, NODE_3181_length_1777_cov_2_780488, NODE_9242_length_1005_cov_1_469474, NODE_1375_length_3008_cov_2_492381, NODE_4418_length_1489_cov_2_033473, NODE_5424_length_1332_cov_2_066562, NODE_1622_length_2667_cov_1_988515, NODE_2515_length_2031_cov_2_395243

Subsystem: Cysteine Metabolism